One carbon pool by folate in Lactobacillus taiwanensis
Subsystem of Lactobacillus taiwanensis strain 609q (Tjmoutinho/Lactobacillus), a genome-scale metabolic model of Lactobacillus taiwanensis. It holds 8 reactions and 5 genes.
The model file names no subsystems; reactions are grouped by the subsystem or pathway that their identifiers have in BiGG, VMH, KEGG or MetaCyc, so a group may be only a fragment of its pathway.

- NADP + 5-10-Methylenetetrahydrofolate ⇌ NADPH + 5-10-Methenyltetrahydrofolate in the cytosol. 5,10-methylenetetrahydrofolate:NADP+ oxidoreductase (EC 1.5.1.5), encoded by 508451_._5_._peg_._1683 and 508451_._5_._peg_._1683.
- H2O + 5-10-Methenyltetrahydrofolate ⇌ H+ + 10-Formyltetrahydrofolate in the cytosol. 5,10-Methenyltetrahydrofolate 5-hydrolase(decyclizing) (EC 3.5.4.9), encoded by 508451_._5_._peg_._2378 or (508451_._5_._peg_._1683 and 508451_._5_._peg_._1683).
- ATP + Formate + Tetrahydrofolate ⇌ ADP + Phosphate + 10-Formyltetrahydrofolate in the cytosol. Formate:tetrahydrofolate ligase (ADP-forming) (EC 6.3.4.3), encoded by 508451_._5_._peg_._2378.
- L-Glutamate + 5-Formyltetrahydrofolate ⇌ H+ + Tetrahydrofolate + N-Formyl-L-glutamate in the cytosol. 5-Formyltetrahydrofolate:L-glutamate N-formiminotransferase (EC 2.1.2.5), encoded by 508451_._5_._peg_._1673.
- NADP + Tetrahydrofolate ⇌ NADPH + H+ + Dihydrofolate in the cytosol. 5,6,7,8-Tetrahydrofolate:NADP+ oxidoreductase (EC 1.5.1.3), encoded by 508451_._5_._peg_._1601.
- NADP + Dihydrofolate ⇌ NADPH + H+ + Folate in the cytosol. Dihydrofolate:NADP+ oxidoreductase (EC 1.5.1.3), encoded by 508451_._5_._peg_._1601.
- ATP + 5-Formyltetrahydrofolate → ADP + Phosphate + 5-10-Methenyltetrahydrofolate in the cytosol. 5-Formyltetrahydrofolate cyclo-ligase (ADP-forming) (EC 6.3.3.2), encoded by 508451_._5_._peg_._438.
- NADPH + H+ + 5-10-Methylenetetrahydrofolate → NADP + 5-Methyltetrahydrofolate in the cytosol. 5-methyltetrahydrofolate:NADP+ oxidoreductase (EC 1.5.1.20), no gene assigned.